MCF7model_modified (SysBioChalmers/EnzymeConstrained_humanModels): Fatty acid elongation (even-chain)
Organism: Homo sapiens
20 reactions and 12 genes.

reaction | equation | compartment | EC | gene rule | PMID
HMR_2190: Very-Long-Chain 3-Oxoacyl Coenzyme A Synthase | malonyl-CoA + palmitoyl-CoA → 3-oxooctadecanoyl-CoA + CO2 + CoA | cytosol | 2.3.1.199 | ELOVL5 or ELOVL1 or ELOVL4 or ELOVL7 or ELOVL6 or ELOVL2 | -
HMR_2191 | 3-oxooctadecanoyl-CoA + H+ + NADPH → 3-hydroxyoctadecanoyl-CoA + NADP+ | cytosol | 1.1.1.330 | HSD17B12 | -
HMR_2193: Very-Long-Chain (3R)-3-Hydroxyacyl Coenzyme A Dehydratase | 3-hydroxyoctadecanoyl-CoA → (2E)-octadecenoyl-CoA + H2O | cytosol | 4.2.1.134 | HACD3 or HIGD2A or HACD1 or HACD2 | -
HMR_2194 | (2E)-octadecenoyl-CoA + H+ + NADPH → NADP+ + stearoyl-CoA | cytosol | 1.3.1.93 | TECR | -
HMR_2201 | malonyl-CoA + stearoyl-CoA → 3-oxoeicosanoyl-CoA + CO2 + CoA | cytosol | 2.3.1.199 | ELOVL5 or ELOVL1 or ELOVL4 or ELOVL7 or ELOVL6 or ELOVL2 | -
HMR_2202 | 3-oxoeicosanoyl-CoA + H+ + NADPH → 3-hydroxyeicosanoyl-CoA + NADP+ | cytosol | 1.1.1.330 | HSD17B12 | -
HMR_2203 | 3-hydroxyeicosanoyl-CoA → (2E)-eicosenoyl-CoA + H2O | cytosol | 4.2.1.134 | HACD3 or HIGD2A or HACD1 or HACD2 | -
HMR_2204 | (2E)-eicosenoyl-CoA + H+ + NADPH → eicosanoyl-CoA + NADP+ | cytosol | 1.3.1.93 | TECR | -
HMR_2205 | eicosanoyl-CoA + malonyl-CoA → 3-oxodocosanoyl-CoA + CO2 + CoA | cytosol | 2.3.1.199 | ELOVL5 or ELOVL1 or ELOVL4 or ELOVL7 or ELOVL6 or ELOVL2 | -
HMR_2208 | 3-oxodocosanoyl-CoA + H+ + NADPH → 3-hydroxydocosanoyl-CoA + NADP+ | cytosol | 1.1.1.330 | HSD17B12 | -
HMR_2209 | 3-hydroxydocosanoyl-CoA → (2E)-docosenoyl-CoA + H2O | cytosol | 4.2.1.134 | HACD3 or HIGD2A or HACD1 or HACD2 | -
HMR_2210: Very-Long-Chain Enoyl Coenzyme A Reductase | (2E)-docosenoyl-CoA + H+ + NADPH → docosanoyl-CoA + NADP+ | cytosol | 1.3.1.93 | TECR | -
HMR_2211: Very-Long-Chain 3-Oxoacyl Coenzyme A Synthase | docosanoyl-CoA + malonyl-CoA → 3-oxotetracosanoyl-CoA + CO2 + CoA | cytosol | 2.3.1.199 | ELOVL5 or ELOVL1 or ELOVL4 or ELOVL7 or ELOVL6 or ELOVL2 | -
HMR_2212 | 3-oxotetracosanoyl-CoA + H+ + NADPH → 3-hydroxytetracosanoyl-CoA + NADP+ | cytosol | 1.1.1.330 | HSD17B12 | -
HMR_2213 | 3-hydroxytetracosanoyl-CoA → (2E)-tetracosenoyl-CoA + H2O | cytosol | 4.2.1.134 | HACD3 or HIGD2A or HACD1 or HACD2 | -
HMR_2214 | (2E)-tetracosenoyl-CoA + H+ + NADPH → NADP+ + tetracosanoyl-CoA | cytosol | 1.3.1.93 | TECR | -
HMR_2215: Very-Long-Chain 3-Oxoacyl Coenzyme A Synthase | malonyl-CoA + tetracosanoyl-CoA → 3-oxohexacosanoyl-CoA + CO2 + CoA | cytosol | 2.3.1.199 | ELOVL5 or ELOVL1 or ELOVL4 or ELOVL7 or ELOVL6 or ELOVL2 | -
HMR_2217: Very-Long-Chain 3-Oxoacyl Coenzyme A Reductase | 3-oxohexacosanoyl-CoA + H+ + NADPH → 3-hydroxyhexacosanoyl-CoA + NADP+ | cytosol | 1.1.1.330 | HSD17B12 | -
HMR_2218: Very-Long-Chain (3R)-3-Hydroxyacyl Coenzyme A Dehydratase | 3-hydroxyhexacosanoyl-CoA → (2E)-hexacosenoyl-CoA + H2O | cytosol | 4.2.1.134 | HACD3 or HIGD2A or HACD1 or HACD2 | -
HMR_2219: Very-Long-Chain Enoyl Coenzyme A Reductase | (2E)-hexacosenoyl-CoA + H+ + NADPH → hexacosanoyl-CoA + NADP+ | cytosol | 1.3.1.93 | TECR | -